One subsystem of AGORA 1.03 Clostridium botulinum A str. ATCC 19397, a genome-scale metabolic model of Clostridium botulinum A str. ATCC 19397: 115 reactions and 7 genes.

- 10-methyl-undecanoyl-ACP + H+ + Malonyl-[acyl-carrier protein] -> 12-methyl-3-oxo-tridecanoyl-ACP + acyl carrier protein + CO2 in the cytosol. 10-methyl-undecanoyl-ACPmalonyl-[acyl-carrier-protein] C-acyltransferase (decarboxylating), encoded by (g.1488.peg.2006 or g.1488.peg.1359) and (g.1488.peg.2775).
- 12-methyl-3-oxo-tridecanoyl-ACP + H+ + NADPH <-> 12-methyl-3-hydroxy-tridecanoyl-ACP + NADP+ in the cytosol. 12-methyl-3-oxo-tridecanoyl-ACPNADP+ oxidoreductase, encoded by g.1488.peg.3388 or g.1488.peg.2640.
- acyl carrier protein + ATP + laurate -> AMP + Dodecanoyl-ACP (n-C12:0ACP) + Diphosphate in the cytosol. acyl-[acyl-carrier-protein] synthetase  (n-C12:0) (EC 6.2.1.), no gene assigned.
- Dodecanoyl-ACP (n-C12:0ACP) + H+ + Malonyl-[acyl-carrier protein] -> 3-Oxotetradecanoyl-[acyl-carrier protein] + acyl carrier protein + CO2 in the cytosol. 3-oxoacyl-[acyl-carrier-protein] synthase (n-C14:0) (EC 2.3.1.86), encoded by (g.1488.peg.2006 or g.1488.peg.1359) and (g.1488.peg.2775).
- 3-Oxotetradecanoyl-[acyl-carrier protein] + H+ + NADPH <-> (R)-3-Hydroxytetradecanoyl-[acyl-carrier protein] + NADP+ in the cytosol. 3-oxoacyl-[acyl-carrier-protein] reductase (n-C14:0) (EC 1.1.1.100, 2.3.1.-, 2.3.1.85), encoded by g.1488.peg.3388 or g.1488.peg.2640.
- (R)-3-Hydroxytetradecanoyl-[acyl-carrier protein] -> H2O + trans-Tetradec-2-enoyl-[acyl-carrier protein] in the cytosol. 3-hydroxyacyl-[acyl-carrier-protein] dehydratase (n-C14:0) (EC 2.3.1.-, 2.3.1.85, 2.3.1.86), no gene assigned.
- H+ + NADH + trans-Tetradec-2-enoyl-[acyl-carrier protein] -> Myristoyl-ACP (n-C14:0ACP) + NAD+ in the cytosol. enoyl-[acyl-carrier-protein] reductase (NADH) (n-C14:0) (EC 2.3.1.-), no gene assigned.
- H+ + Malonyl-[acyl-carrier protein] + Myristoyl-ACP (n-C14:0ACP) -> 3-Oxohexadecanoyl-[acyl-carrier protein] + acyl carrier protein + CO2 in the cytosol. 3-oxoacyl-[acyl-carrier-protein] synthase (n-C16:0) (EC 2.3.1.86), encoded by (g.1488.peg.2006 or g.1488.peg.1359) and (g.1488.peg.2775).
- 3-Oxohexadecanoyl-[acyl-carrier protein] + H+ + NADPH <-> R-3-hydroxypalmitoyl-[acyl-carrier protein] + NADP+ in the cytosol. 3-oxoacyl-[acyl-carrier-protein] reductase (n-C16:0) (EC 1.1.1.100, 2.3.1.-, 2.3.1.85), encoded by g.1488.peg.2640 or g.1488.peg.3388.
- R-3-hydroxypalmitoyl-[acyl-carrier protein] -> H2O + trans-Hexadec-2-enoyl-[acyl-carrier protein] in the cytosol. 3-hydroxyacyl-[acyl-carrier-protein] dehydratase (n-C16:0) (EC 2.3.1.-, 2.3.1.85, 2.3.1.86), no gene assigned.
- H+ + NADH + trans-Hexadec-2-enoyl-[acyl-carrier protein] -> NAD+ + Palmitoyl-ACP (n-C16:0ACP) in the cytosol. enoyl-[acyl-carrier-protein] reductase (NADH) (n-C16:0) (EC 1.3.1.9), no gene assigned.
- H+ + Malonyl-[acyl-carrier protein] + Palmitoyl-ACP (n-C16:0ACP) -> 3-Oxooctadecanoyl-[acyl-carrier protein] + acyl carrier protein + CO2 in the cytosol. 3-oxoacyl-[acyl-carrier-protein] synthase (n-C18:0) (EC 2.3.1.41), encoded by (g.1488.peg.2006 or g.1488.peg.1359) and (g.1488.peg.2775).
- 3-Oxooctadecanoyl-[acyl-carrier protein] + H+ + NADPH <-> (R)-3-Hydroxyoctadecanoyl-[acyl-carrier protein] + NADP+ in the cytosol. 3-oxoacyl-[acyl-carrier-protein] reductase (n-C18:0) (EC 1.1.1.100), encoded by g.1488.peg.2640 or g.1488.peg.3388.
- (R)-3-Hydroxyoctadecanoyl-[acyl-carrier protein] -> H2O + trans-octadec-2-enoyl-[acyl-carrier protein] in the cytosol. 3-hydroxyacyl-[acyl-carrier-protein] dehydratase (n-C18:0) (EC 2.3.1.-, 4.2.1.-, 4.2.1.61), no gene assigned.
- H+ + NADH + trans-octadec-2-enoyl-[acyl-carrier protein] -> NAD+ + Octadecanoyl-ACP (n-C18:0ACP) in the cytosol. enoyl-[acyl-carrier-protein] reductase (NADH) (n-C18:0) (EC 1.3.1.9), no gene assigned.
- 2 H+ + Malonyl-[acyl-carrier protein] + Myristoyl-ACP (n-C14:0ACP) + NADPH -> R-3-hydroxypalmitoyl-[acyl-carrier protein] + acyl carrier protein + CO2 + NADP+ in the cytosol. 3-hydroxy-palmetoyl-ACP synthesis, no gene assigned.
- cis-dec-3-enoyl-[acyl-carrier protein] (n-C10:1) + H+ + Malonyl-[acyl-carrier protein] -> 3-oxo-cis-dodec-5-enoyl-[acyl-carrier protein] + acyl carrier protein + CO2 in the cytosol. 3-oxoacyl-[acyl-carrier-protein] synthase (n-C12:1) (EC 2.3.1.41), no gene assigned.
- 12-methyl-tridecanoyl-ACP + H+ + Malonyl-[acyl-carrier protein] -> 14-methyl-3-oxo-pentadecanoyl-ACP + acyl carrier protein + CO2 in the cytosol. 12-methyl-tridecanoyl-ACPmalonyl-[acyl-carrier-protein] C-acyltransferase (decarboxylating), encoded by (g.1488.peg.2775) and (g.1488.peg.1359 or g.1488.peg.2006).
- 14-methyl-3-oxo-pentadecanoyl-ACP + H+ + NADPH <-> 14-methyl-3-hydroxy-pentadecanoyl-ACP + NADP+ in the cytosol. 14-methyl-3-oxo-pentadecanoyl-ACPNADP+ oxidoreductase, encoded by g.1488.peg.2640 or g.1488.peg.3388.
- H+ + Malonyl-[acyl-carrier protein] + cis-tetradec-7-enoyl-[acyl-carrier protein] (n-C14:1) -> 3-oxo-cis-palm-9-eoyl-[acyl-carrier protein] + acyl carrier protein + CO2 in the cytosol. 3-oxoacyl-[acyl-carrier-protein] synthase (n-C16:1) (EC 2.3.1.41), no gene assigned.
- 2-methylpropionyl-ACP,isobutyryl-ACP + H+ + Malonyl-[acyl-carrier protein] -> 4-methyl-3-oxo-pentanoyl-ACP + acyl carrier protein + CO2 in the cytosol. 2-methylpropionyl-ACPmalonyl-[acyl-carrier-protein] C-acyltransferase (decarboxylating), encoded by (g.1488.peg.2775) and (g.1488.peg.1359 or g.1488.peg.2006).
- 4-methyl-3-oxo-pentanoyl-ACP + H+ + NADPH <-> 4-methyl-3-hydroxy-pentanoyl-ACP + NADP+ in the cytosol. 4-methyl-3-oxo-pentanoyl-ACPNADP+ oxidoreductase, encoded by g.1488.peg.3388 or g.1488.peg.2640.
- 3-methylbutanoyl-ACP,isovaleryl-ACP + H+ + Malonyl-[acyl-carrier protein] -> 5-methyl-3-oxo-hexanoyl-ACP + acyl carrier protein + CO2 in the cytosol. 3-methylbutanoyl-ACPmalonyl-[acyl-carrier-protein] C-acyltransferase (decarboxylating), encoded by (g.1488.peg.1359 or g.1488.peg.2006) and (g.1488.peg.2775).
- 5-methyl-3-oxo-hexanoyl-ACP + H+ + NADPH <-> 5-methyl-3-hydroxy-hexanoyl-ACP + NADP+ in the cytosol. 5-methyl-3-oxo-hexanoyl-ACPNADP+ oxidoreductase, encoded by g.1488.peg.3388 or g.1488.peg.2640.
- 5-methyl-3-hydroxy-hexanoyl-ACP -> 5-methyl-trans-hex-2-enoyl-ACP + H2O in the cytosol. 5-methyl-3-hydroxy-hexanoyl-ACP hydro-lyase, encoded by unknown gene.
- 5-methyl-trans-hex-2-enoyl-ACP + H+ + NADPH -> 5-methyl-hexanoyl-ACP + NADP+ in the cytosol. 5mthex2eACP[c][e]:nad[c]P+ oxidoreductase (A-specific), encoded by unknown gene.
- 5-methyl-hexanoyl-ACP + H+ + Malonyl-[acyl-carrier protein] -> 7-methyl-3-oxo-octanoyl-ACP + acyl carrier protein + CO2 in the cytosol. 5-methyl-hexanoyl-ACPmalonyl-[acyl-carrier-protein] C-acyltransferase (decarboxylating), encoded by (g.1488.peg.1359 or g.1488.peg.2006) and (g.1488.peg.2775).
- 7-methyl-3-oxo-octanoyl-ACP + H+ + NADPH <-> 7-methyl-3-hydroxy-octanoyl-ACP + NADP+ in the cytosol. 7-methyl-3-oxo-octanoyl-ACPNADP+ oxidoreductase, encoded by g.1488.peg.2640 or g.1488.peg.3388.
- 7-methyl-3-hydroxy-octanoyl-ACP -> 7-methyl-trans-oct-2-enoyl-ACP + H2O in the cytosol. 7-methyl-3-hydroxy-octanoyl-ACP hydro-lyase, encoded by unknown gene.
- 7-methyl-trans-oct-2-enoyl-ACP + H+ + NADPH -> 7-methyl-octanoyl-ACP + NADP+ in the cytosol. 7mtoct2eACP[c][e]:nad[c]P+ oxidoreductase (A-specific), encoded by unknown gene.
- 7-methyl-octanoyl-ACP + H+ + Malonyl-[acyl-carrier protein] -> 9-methyl-3-oxo-decanoyl-ACP + acyl carrier protein + CO2 in the cytosol. 7-methyl-octanoyl-ACPmalonyl-[acyl-carrier-protein] C-acyltransferase (decarboxylating), encoded by (g.1488.peg.2006 or g.1488.peg.1359) and (g.1488.peg.2775).
- 9-methyl-3-oxo-decanoyl-ACP + H+ + NADPH <-> 9-methyl-3-hydroxy-decanoyl-ACP + NADP+ in the cytosol. 9-methyl-3-oxo-decanoyl-ACPNADP+ oxidoreductase, encoded by g.1488.peg.3388 or g.1488.peg.2640.
- 9-methyl-3-hydroxy-decanoyl-ACP -> 9-methyl-trans-dec-2-enoyl-ACP + H2O in the cytosol. 9-methyl-3-hydroxy-decanoyl-ACP hydro-lyase, encoded by unknown gene.
- 9-methyl-trans-dec-2-enoyl-ACP + H+ + NADH -> 9-methyl-decanoyl-ACP + NAD+ in the cytosol. 9-methyl-trans-dec-2-enoyl-ACPNAD+ oxidoreductase (A-specific), encoded by unknown gene.
- 9-methyl-decanoyl-ACP + H+ + Malonyl-[acyl-carrier protein] -> 11-methyl-3-oxo-dodecanoyl-ACP + acyl carrier protein + CO2 in the cytosol. 9-methyl-decanoyl-ACPmalonyl-[acyl-carrier-protein] C-acyltransferase (decarboxylating), encoded by (g.1488.peg.1359 or g.1488.peg.2006) and (g.1488.peg.2775).
- 11-methyl-3-oxo-dodecanoyl-ACP + H+ + NADPH <-> 11-methyl-3-hydroxy-dodecanoyl-ACP + NADP+ in the cytosol. 11-methyl-3-oxo-dodecanoyl-ACPNADP+ oxidoreductase, encoded by g.1488.peg.3388 or g.1488.peg.2640.
- 11-methyl-3-hydroxy-dodecanoyl-ACP -> 11-methyl-trans-dodec-2-enoyl-ACP + H2O in the cytosol. 11-methyl-3-hydroxy-dodecanoyl-ACP hydro-lyase, encoded by unknown gene.
- 11-methyl-trans-dodec-2-enoyl-ACP + H+ + NADH -> 11-methyl-dodecanoyl-ACP + NAD+ in the cytosol. 11-methyl-trans-dodec-2-enoyl-ACPNAD+ oxidoreductase (A-specific), encoded by unknown gene.
- 11-methyl-dodecanoyl-ACP + H+ + Malonyl-[acyl-carrier protein] -> 13-methyl-3-oxo-tetra-decanoyl-ACP + acyl carrier protein + CO2 in the cytosol. 11-methyl-dodecanoyl-ACPmalonyl-[acyl-carrier-protein] C-acyltransferase (decarboxylating), encoded by (g.1488.peg.2006 or g.1488.peg.1359) and (g.1488.peg.2775).
- 13-methyl-3-oxo-tetra-decanoyl-ACP + H+ + NADPH <-> 13-methyl-3-hydroxy-tetra-decanoyl-ACP + NADP+ in the cytosol. 13-methyl-3-oxo-tetra-decanoyl-ACPNADP+ oxidoreductase, encoded by g.1488.peg.3388 or g.1488.peg.2640.
- 13-methyl-3-hydroxy-tetra-decanoyl-ACP -> 13-methyl-trans-tetra-dec-2-enoyl-ACP + H2O in the cytosol. 13-methyl-3-hydroxy-tetra-decanoyl-ACP hydro-lyase, encoded by unknown gene.
- 13-methyl-trans-tetra-dec-2-enoyl-ACP + H+ + NADH -> 13-methyl-tetra-decanoyl-ACP + NAD+ in the cytosol. 13-methyl-trans-tetra-dec-2-enoyl-ACPNAD+ oxidoreductase (A-specific), encoded by unknown gene.
- 13-methyl-tetra-decanoyl-ACP + H+ + Malonyl-[acyl-carrier protein] -> 15-methyl-3-oxo-hexa-decanoyl-ACP + acyl carrier protein + CO2 in the cytosol. 13-methyl-tetra-decanoyl-ACPmalonyl-[acyl-carrier-protein] C-acyltransferase (decarboxylating), encoded by (g.1488.peg.1359 or g.1488.peg.2006) and (g.1488.peg.2775).
- 15-methyl-3-oxo-hexa-decanoyl-ACP + H+ + NADPH <-> 15-methyl-3-hydroxy-hexa-decanoyl-ACP + NADP+ in the cytosol. 15-methyl-3-oxo-hexa-decanoyl-ACPNADP+ oxidoreductase, encoded by g.1488.peg.3388 or g.1488.peg.2640.
- 15-methyl-3-hydroxy-hexa-decanoyl-ACP -> 15-methyl-trans-hexa-dec-2-enoyl-ACP + H2O in the cytosol. 15-methyl-3-hydroxy-hexa-decanoyl-ACP hydro-lyase, encoded by unknown gene.
- 15-methyl-trans-hexa-dec-2-enoyl-ACP + H+ + NADH -> 15-methyl-hexa-decanoyl-ACP + NAD+ in the cytosol. 15-methyl-trans-hexa-dec-2-enoyl-ACPNAD+ oxidoreductase (A-specific), encoded by unknown gene.
- 2-methylbutanoyl-ACP,2-methylbutyryl-ACP + H+ + Malonyl-[acyl-carrier protein] -> 4-methyl-3-oxo-hexanoyl-ACP + acyl carrier protein + CO2 in the cytosol. 4-methyl-3-oxo-hexanoyl-ACPmalonyl-[acyl-carrier-protein] C-acyltransferase (decarboxylating), encoded by (g.1488.peg.2775) and (g.1488.peg.2006 or g.1488.peg.1359).
- 4-methyl-3-oxo-hexanoyl-ACP + H+ + NADPH <-> 4-methyl-3-hydroxy-hexanoyl-ACP + NADP+ in the cytosol. 4-methyl-3-oxo-hexanoyl-ACPNADP+ oxidoreductase, encoded by g.1488.peg.3388 or g.1488.peg.2640.
- 4-methyl-3-hydroxy-hexanoyl-ACP -> 4-methyl-trans-hex-2-enoyl-ACP + H2O in the cytosol. 4-methyl-3-hydroxy-hexanoyl-ACP hydro-lyase, encoded by unknown gene.
- 4-methyl-trans-hex-2-enoyl-ACP + H+ + NADPH -> 4-methyl-hexanoyl-ACP + NADP+ in the cytosol. 4mthex2eACP[c][e]:nad[c]P+ oxidoreductase (A-specific), encoded by unknown gene.
- 4-methyl-hexanoyl-ACP + H+ + Malonyl-[acyl-carrier protein] -> 6-methyl-3-oxo-octanoyl-ACP + acyl carrier protein + CO2 in the cytosol. 4-methyl-hexanoyl-ACPmalonyl-[acyl-carrier-protein] C-acyltransferase (decarboxylating), encoded by (g.1488.peg.2006 or g.1488.peg.1359) and (g.1488.peg.2775).
- 6-methyl-3-oxo-octanoyl-ACP + H+ + NADPH <-> 6-methyl-3-hydroxy-octanoyl-ACP + NADP+ in the cytosol. 6-methyl-3-oxo-octanoyl-ACPNADP+ oxidoreductase, encoded by g.1488.peg.3388 or g.1488.peg.2640.
- 6-methyl-3-hydroxy-octanoyl-ACP -> 6-methyl-trans-oct-2-enoyl-ACP + H2O in the cytosol. 6-methyl-3-hydroxy-octanoyl-ACP hydro-lyase, encoded by unknown gene.
- 6-methyl-trans-oct-2-enoyl-ACP + H+ + NADH -> 6-methyl-octanoyl-ACP + NAD+ in the cytosol. 6-methyl-trans-oct-2-enoyl-ACPNAD+ oxidoreductase (A-specific), encoded by unknown gene.
- 6-methyl-octanoyl-ACP + H+ + Malonyl-[acyl-carrier protein] -> 8-methyl-3-oxo-decanoyl-ACP + acyl carrier protein + CO2 in the cytosol. 6-methyl-octanoyl-ACPmalonyl-[acyl-carrier-protein] C-acyltransferase (decarboxylating), encoded by (g.1488.peg.2006 or g.1488.peg.1359) and (g.1488.peg.2775).
- 8-methyl-3-oxo-decanoyl-ACP + H+ + NADPH <-> 8-methyl-3-hydroxy-decanoyl-ACP + NADP+ in the cytosol. 8-methyl-3-oxo-decanoyl-ACPNADP+ oxidoreductase, encoded by g.1488.peg.2640 or g.1488.peg.3388.
- 8-methyl-3-hydroxy-decanoyl-ACP -> 8-methyl-trans-dec-2-enoyl-ACP + H2O in the cytosol. 8-methyl-3-hydroxy-decanoyl-ACP hydro-lyase, encoded by unknown gene.
- 8-methyl-trans-dec-2-enoyl-ACP + H+ + NADH -> 8-methyl-decanoyl-ACP + NAD+ in the cytosol. 8-methyl-trans-dec-2-enoyl-ACPNAD+ oxidoreductase (A-specific), encoded by unknown gene.
- 8-methyl-decanoyl-ACP + H+ + Malonyl-[acyl-carrier protein] -> 10-methyl-3-oxo-dodecanoyl-ACP + acyl carrier protein + CO2 in the cytosol. 8-methyl-decanoyl-ACPmalonyl-[acyl-carrier-protein] C-acyltransferase (decarboxylating), encoded by (g.1488.peg.2775) and (g.1488.peg.2006 or g.1488.peg.1359).
- 10-methyl-3-oxo-dodecanoyl-ACP + H+ + NADPH <-> 10-methyl-3-hydroxy-dodecanoyl-ACP + NADP+ in the cytosol. 10-methyl-3-oxo-dodecanoyl-ACPNADP+ oxidoreductase, encoded by g.1488.peg.3388 or g.1488.peg.2640.
- 10-methyl-3-hydroxy-dodecanoyl-ACP -> 10-methyl-trans-dodec-2-enoyl-ACP + H2O in the cytosol. 10-methyl-3-hydroxy-dodecanoyl-ACP hydro-lyase, encoded by unknown gene.
- 10-methyl-trans-dodec-2-enoyl-ACP + H+ + NADPH -> 10-methyl-dodecanoyl-ACP + NADP+ in the cytosol. 10mtddec2eACP[c][e]:nad[c]P+ oxidoreductase (A-specific), encoded by unknown gene.
- 10-methyl-dodecanoyl-ACP + H+ + Malonyl-[acyl-carrier protein] -> 12-methyl-3-oxo-tetra-decanoyl-ACP + acyl carrier protein + CO2 in the cytosol. 10-methyl-dodecanoyl-ACPmalonyl-[acyl-carrier-protein] C-acyltransferase (decarboxylating), encoded by (g.1488.peg.2775) and (g.1488.peg.1359 or g.1488.peg.2006).
- 12-methyl-3-oxo-tetra-decanoyl-ACP + H+ + NADPH <-> 12-methyl-3-hydroxy-tetra-decanoyl-ACP + NADP+ in the cytosol. 12-methyl-3-oxo-tetra-decanoyl-ACPNADP+ oxidoreductase, encoded by g.1488.peg.3388 or g.1488.peg.2640.
- 12-methyl-3-hydroxy-tetra-decanoyl-ACP -> 12-methyl-trans-tetra-dec-2-enoyl-ACP + H2O in the cytosol. 12-methyl-3-hydroxy-tetra-decanoyl-ACP hydro-lyase, encoded by unknown gene.
- 12-methyl-trans-tetra-dec-2-enoyl-ACP + H+ + NADH -> 12-methyl-tetra-decanoyl-ACP + NAD+ in the cytosol. 12-methyl-trans-tetra-dec-2-enoyl-ACPNAD+ oxidoreductase (A-specific), encoded by unknown gene.
- 12-methyl-tetra-decanoyl-ACP + H+ + Malonyl-[acyl-carrier protein] -> 14-methyl-3-oxo-hexa-decanoyl-ACP + acyl carrier protein + CO2 in the cytosol. 12-methyl-tetra-decanoyl-ACPmalonyl-[acyl-carrier-protein] C-acyltransferase (decarboxylating), encoded by (g.1488.peg.2006 or g.1488.peg.1359) and (g.1488.peg.2775).
- 14-methyl-3-oxo-hexa-decanoyl-ACP + H+ + NADPH <-> 14-methyl-3-hydroxy-hexa-decanoyl-ACP + NADP+ in the cytosol. 14-methyl-3-oxo-hexa-decanoyl-ACPNADP+ oxidoreductase, encoded by g.1488.peg.2640 or g.1488.peg.3388.
- 14-methyl-3-hydroxy-hexa-decanoyl-ACP -> 14-methyl-trans-hexa-dec-2-enoyl-ACP + H2O in the cytosol. 14-methyl-3-hydroxy-hexa-decanoyl-ACP hydro-lyase, encoded by unknown gene.
- 14-methyl-trans-hexa-dec-2-enoyl-ACP + H+ + NADPH -> 14-methyl-hexa-decanoyl-ACP + NADP+ in the cytosol. 14mtpalm2eACP[c][e]:nad[c]P+ oxidoreductase (A-specific), encoded by unknown gene.
- 4-methyl-pentanoyl-ACP + H+ + Malonyl-[acyl-carrier protein] -> 6-methyl-3-oxo-heptanoyl-ACP + acyl carrier protein + CO2 in the cytosol. 4-methyl-pentanoyl-ACPmalonyl-[acyl-carrier-protein] C-acyltransferase (decarboxylating), encoded by (g.1488.peg.2775) and (g.1488.peg.2006 or g.1488.peg.1359).
- 6-methyl-3-oxo-heptanoyl-ACP + H+ + NADPH <-> 6-methyl-3-hydroxy-heptanoyl-ACP + NADP+ in the cytosol. 6-methyl-3-oxo-heptanoyl-ACPNADP+ oxidoreductase, encoded by g.1488.peg.2640 or g.1488.peg.3388.
- 6-methyl-heptanoyl-ACP + H+ + Malonyl-[acyl-carrier protein] -> 8-methyl-3-oxo-nonanoyl-ACP + acyl carrier protein + CO2 in the cytosol. 6-methyl-heptanoyl-ACPmalonyl-[acyl-carrier-protein] C-acyltransferase (decarboxylating), encoded by (g.1488.peg.2006 or g.1488.peg.1359) and (g.1488.peg.2775).
- 8-methyl-3-oxo-nonanoyl-ACP + H+ + NADPH <-> 8-methyl-3-hydroxy-nonanoyl-ACP + NADP+ in the cytosol. 8-methyl-3-oxo-nonanoyl-ACPNADP+ oxidoreductase, encoded by g.1488.peg.3388 or g.1488.peg.2640.
- 8-methyl-nonanoyl-ACP + H+ + Malonyl-[acyl-carrier protein] -> 10-methyl-3-oxo-undecanoyl-ACP + acyl carrier protein + CO2 in the cytosol. 8-methyl-nonanoyl-ACPmalonyl-[acyl-carrier-protein] C-acyltransferase (decarboxylating), encoded by (g.1488.peg.2775) and (g.1488.peg.1359 or g.1488.peg.2006).
- 10-methyl-3-oxo-undecanoyl-ACP + H+ + NADPH <-> 10-methyl-3-hydroxy-undecanoyl-ACP + NADP+ in the cytosol. 10-methyl-3-oxo-undecanoyl-ACPNADP+ oxidoreductase, encoded by g.1488.peg.2640 or g.1488.peg.3388.
- H+ + NADH + trans-3-cis-5-dodecenoyl-[acyl-carrier protein] -> cis-dodec-5-enoyl-[acyl-carrier protein] (n-C12:1) + NAD+ in the cytosol. enoyl-[acyl-carrier-protein] reductase (NADH) (n-C12:1) (EC 1.3.1.9), no gene assigned.
- cis-dodec-5-enoyl-[acyl-carrier protein] (n-C12:1) + H+ + Malonyl-[acyl-carrier protein] -> 3-oxo-cis-myristol-7-eoyl-[acyl-carrier protein] + acyl carrier protein + CO2 in the cytosol. 3-oxoacyl-[acyl-carrier-protein] synthase (n-C14:1) (EC 2.3.1.41), no gene assigned.
- H+ + NADH + trans-3-cis-9-palmitoleoyl-[acyl-carrier protein] -> cis-hexadec-9-enoyl-[acyl-carrier protein] (n-C16:1) + NAD+ in the cytosol. enoyl-[acyl-carrier-protein] reductase (NADH) (n-C16:1) (EC 1.3.1.9), no gene assigned.
- H+ + cis-hexadec-9-enoyl-[acyl-carrier protein] (n-C16:1) + Malonyl-[acyl-carrier protein] -> 3-oxo-cis-vacc-11-enoyl-[acyl-carrier protein] + acyl carrier protein + CO2 in the cytosol. 3-oxoacyl-[acyl-carrier-protein] synthase (n-C18:1) (EC 2.3.1.179), no gene assigned.
- H+ + NADH + trans-3-cis-11-vacceoyl-[acyl-carrier protein] -> NAD+ + cis-octadec-11-enoyl-[acyl-carrier protein] (n-C18:1) in the cytosol. enoyl-[acyl-carrier-protein] reductase (NADH) (n-C18:1) (EC 1.3.1.9), no gene assigned.
- (R)-3-hydroxybutanoyl-CoA(4-) <-> crotonoyl-CoA(4-) + H2O in the cytosol. 3-hydroxyacyl-CoA ((R)-3-hydroxybutanoyl-CoA), encoded by g.1488.peg.2585.
- (S)-3-hydroxybutanoyl-CoA(4-) <-> crotonoyl-CoA(4-) + H2O in the cytosol. 3-hydroxyacyl-CoA dehydratase (3-hydroxybutanoyl-CoA) (EC 4.2.1.150, 4.2.1.17, 4.2.1.55), no gene assigned.
- ATP + CoA + tetradecanoate (n-C14:0) <-> AMP + Diphosphate + Tetradecanoyl-CoA (n-C14:0CoA) in the cytosol. fatty-acid--CoA ligase (tetradecanoate), encoded by g.1488.peg.1955.
- ATP + CoA + Hexadecanoate (n-C16:0) <-> AMP + Palmitoyl-CoA (n-C16:0CoA) + Diphosphate in the cytosol. fatty-acid--CoA ligase (hexadecanoate) (EC 6.2.1.3), encoded by g.1488.peg.1955.
- ATP + CoA + Hexadecenoate (n-C16:1) <-> AMP + Hexadecenoyl-CoA (n-C16:1CoA) + Diphosphate in the cytosol. Fatty-Acid- Coenzyme A Ligase (Hexadecenoate), encoded by g.1488.peg.1955.
- ATP + CoA + octadecanoate (n-C18:0) <-> AMP + Diphosphate + Stearoyl-CoA (n-C18:0CoA) in the cytosol. fatty-acid--CoA ligase (octadecanoate) (EC 6.2.1.3), encoded by g.1488.peg.1955.
- ATP + CoA + octadecenoate (n-C18:1) <-> AMP + Octadecenoyl-CoA (n-C18:1CoA) + Diphosphate in the cytosol. fatty-acid--CoA ligase (octadecenoate), encoded by g.1488.peg.1955.
- ATP + CoA + Fatty acid (Anteiso-C15:0) <-> fa4coa,Anteiso-C15:0 CoA Anteisopentadecanoyl-CoA + AMP + Diphosphate in the cytosol. fatty-acid--CoA ligase (ANTEISO15), encoded by g.1488.peg.1955.
- ATP + CoA + Fatty acid (Anteiso-C17:0) <-> fa12coa,Anteiso-C17:0 CoA Anteisoheptadecanoyl-CoA + AMP + Diphosphate in the cytosol. fatty-acid--CoA ligase (ANTEISO17), encoded by g.1488.peg.1955.
- ATP + CoA + Fatty acid (Iso-C14:0) <-> AMP + fa1coa,Iso-C14:0 CoA Isotetradecanoyl-CoA + Diphosphate in the cytosol. fatty-acid--CoA ligase (ISO14), encoded by g.1488.peg.1955.
- ATP + CoA + Fatty acid (Iso-C15:0) <-> AMP + fa3coa,Iso-C15:0 CoA Isopentadecanoyl-CoA + Diphosphate in the cytosol. fatty-acid--CoA ligase (ISO15), encoded by g.1488.peg.1955.
- ATP + CoA + Fatty acid (iso-C16:0) <-> AMP + fa6coa,Iso-C16:0 CoA Isohexadecanoyl-CoA + Diphosphate in the cytosol. fatty-acid--CoA ligase (ISO16), encoded by g.1488.peg.1955.
- ATP + CoA + Fatty acid (Iso-C17:0) <-> AMP + fa11coa, Iso-C17:0 CoA Isoheptadecanoyl-CoA + Diphosphate in the cytosol. fatty-acid--CoA ligase (ISO17), encoded by g.1488.peg.1955.
- Acetoacetyl-CoA + H+ + NADH <-> (S)-3-hydroxybutanoyl-CoA(4-) + NAD+ in the cytosol. 3-hydroxyacyl-CoA dehydrogenase (acetoacetyl-CoA) (EC 1.1.1.35), no gene assigned.
- Acetyl-ACP + H+ + Malonyl-[acyl-carrier protein] -> acyl carrier protein + Acetoacetyl-ACP + CO2 in the cytosol. beta-ketoacyl-ACP synthase (EC 2.3.1.-, 2.3.1.179, 2.3.1.180), encoded by (g.1488.peg.2775) and (g.1488.peg.1359 or g.1488.peg.2006).
- Acetoacetyl-ACP + H+ + NADPH <-> (3R)-3-Hydroxyacyl-[acyl-carrier protein] + NADP+ in the cytosol. 3-oxoacyl-[acyl-carrier-protein] reductase (n-C4:0) (EC 1.1.1.100), encoded by g.1488.peg.3388 or g.1488.peg.2640.
- (3R)-3-Hydroxyacyl-[acyl-carrier protein] -> But-2-enoyl-[acyl-carrier protein] + H2O in the cytosol. 3-hydroxyacyl-[acyl-carrier-protein] dehydratase (n-C4:0) (EC 4.2.1.58), no gene assigned.
- But-2-enoyl-[acyl-carrier protein] + H+ + NADH -> Butyryl-ACP (n-C4:0ACP) + NAD+ in the cytosol. enoyl-[acyl-carrier-protein] reductase (NADH) (n-C4:0) (EC 2.3.1.-), no gene assigned.
- Butyryl-ACP (n-C4:0ACP) + H+ + Malonyl-[acyl-carrier protein] -> 3-Oxohexanoyl-[acyl-carrier protein] + acyl carrier protein + CO2 in the cytosol. 3-oxoacyl-[acyl-carrier-protein] synthase (n-C6:0) (EC 2.3.1.86), encoded by (g.1488.peg.2775) and (g.1488.peg.2006 or g.1488.peg.1359).
- 3-Oxohexanoyl-[acyl-carrier protein] + H+ + NADPH <-> (R)-3-Hydroxyhexanoyl-[acyl-carrier protein] + NADP+ in the cytosol. 3-oxoacyl-[acyl-carrier-protein] reductase (n-C6:0) (EC 1.1.1.100, 2.3.1.-, 2.3.1.85), encoded by g.1488.peg.3388 or g.1488.peg.2640.
- (R)-3-Hydroxyhexanoyl-[acyl-carrier protein] -> H2O + trans-Hex-2-enoyl-[acyl-carrier protein] in the cytosol. 3-hydroxyacyl-[acyl-carrier-protein] dehydratase (n-C6:0) (EC 2.3.1.-, 2.3.1.85, 2.3.1.86), no gene assigned.
- H+ + NADH + trans-Hex-2-enoyl-[acyl-carrier protein] -> Hexanoyl-ACP (n-C6:0ACP) + NAD+ in the cytosol. enoyl-[acyl-carrier-protein] reductase (NADH) (n-C6:0) (EC 2.3.1.-), no gene assigned.
- H+ + Hexanoyl-ACP (n-C6:0ACP) + Malonyl-[acyl-carrier protein] -> 3-Oxooctanoyl-[acyl-carrier protein] + acyl carrier protein + CO2 in the cytosol. 3-oxoacyl-[acyl-carrier-protein] synthase (n-C8:0) (EC 2.3.1.86), encoded by (g.1488.peg.2006 or g.1488.peg.1359) and (g.1488.peg.2775).
- 3-Oxooctanoyl-[acyl-carrier protein] + H+ + NADPH <-> (R)-3-Hydroxyoctanoyl-[acyl-carrier protein] + NADP+ in the cytosol. 3-oxoacyl-[acyl-carrier-protein] reductase (n-C8:0) (EC 1.1.1.100, 2.3.1.-, 2.3.1.85), encoded by g.1488.peg.3388 or g.1488.peg.2640.
- (R)-3-Hydroxyoctanoyl-[acyl-carrier protein] -> H2O + trans-Oct-2-enoyl-[acyl-carrier protein] in the cytosol. 3-hydroxyacyl-[acyl-carrier-protein] dehydratase (n-C8:0) (EC 2.3.1.-, 2.3.1.85, 2.3.1.86), no gene assigned.
- H+ + NADH + trans-Oct-2-enoyl-[acyl-carrier protein] -> NAD+ + Octanoyl-ACP (n-C8:0ACP) in the cytosol. enoyl-[acyl-carrier-protein] reductase (NADH) (n-C8:0) (EC 2.3.1.-), no gene assigned.
- H+ + Malonyl-[acyl-carrier protein] + Octanoyl-ACP (n-C8:0ACP) -> 3-Oxodecanoyl-[acyl-carrier protein] + acyl carrier protein + CO2 in the cytosol. 3-oxoacyl-[acyl-carrier-protein] synthase (n-C10:0) (EC 2.3.1.86), encoded by (g.1488.peg.2775) and (g.1488.peg.2006 or g.1488.peg.1359).
- 3-Oxodecanoyl-[acyl-carrier protein] + H+ + NADPH <-> (R)-3-Hydroxydecanoyl-[acyl-carrier protein] + NADP+ in the cytosol. 3-oxoacyl-[acyl-carrier-protein] reductase (n-C10:0) (EC 1.1.1.100, 2.3.1.-, 2.3.1.85), encoded by g.1488.peg.2640 or g.1488.peg.3388.
- (R)-3-Hydroxydecanoyl-[acyl-carrier protein] -> H2O + trans-Dec-2-enoyl-[acyl-carrier protein] in the cytosol. 3-hydroxyacyl-[acyl-carrier-protein] dehydratase (n-C10:0) (EC 2.3.1.-, 2.3.1.85, 2.3.1.86), no gene assigned.
- H+ + NADH + trans-Dec-2-enoyl-[acyl-carrier protein] -> Decanoyl-ACP (n-C10:0ACP) + NAD+ in the cytosol. enoyl-[acyl-carrier-protein] reductase (NADH) (n-C10:0) (EC 2.3.1.-), no gene assigned.
- Decanoyl-ACP (n-C10:0ACP) + H+ + Malonyl-[acyl-carrier protein] -> 3-Oxododecanoyl-[acyl-carrier protein] + acyl carrier protein + CO2 in the cytosol. 3-oxoacyl-[acyl-carrier-protein] synthase (n-C12:0) (EC 2.3.1.86), encoded by (g.1488.peg.2006 or g.1488.peg.1359) and (g.1488.peg.2775).
- 3-Oxododecanoyl-[acyl-carrier protein] + H+ + NADPH <-> (R)-3-Hydroxydodecanoyl-[acyl-carrier protein] + NADP+ in the cytosol. 3-oxoacyl-[acyl-carrier-protein] reductase (n-C12:0) (EC 1.1.1.100, 2.3.1.-, 2.3.1.85), encoded by g.1488.peg.3388 or g.1488.peg.2640.
- (R)-3-Hydroxydodecanoyl-[acyl-carrier protein] -> H2O + trans-Dodec-2-enoyl-[acyl-carrier protein] in the cytosol. 3-hydroxyacyl-[acyl-carrier-protein] dehydratase (n-C12:0) (EC 2.3.1.-, 2.3.1.85, 2.3.1.86), no gene assigned.
- H+ + NADH + trans-Dodec-2-enoyl-[acyl-carrier protein] -> Dodecanoyl-ACP (n-C12:0ACP) + NAD+ in the cytosol. enoyl-[acyl-carrier-protein] reductase (NADH) (n-C12:0) (EC 2.3.1.-), no gene assigned.

Genes: g.1488.peg.2640, g.1488.peg.3388, g.1488.peg.2775, g.1488.peg.2006, g.1488.peg.1359, g.1488.peg.2585, g.1488.peg.1955

Subsystem: Fatty acid synthesis